One subsystem of AGORA2 Lachnoclostridium nov ERR2221145, a genome-scale metabolic model of Lachnoclostridium nov ERR2221145, version 2.01: 14 reactions and 9 genes.
Reactions are grouped by the subsystem they have in other AGORA2 strains.

reaction | equation | compartment | EC | gene rule | PMID
1-deoxy-D-xylulose 5-phosphate synthase | Glyceraldehyde 3-phosphate + H+ + Pyruvate => CO2 + 1-deoxy-D-xylulose 5-phosphate | cytoplasm | 4.1.3.37 | ERR2221145.contigs.RAST.CDS.1136 | -
1-deoxy-D-xylulose reductoisomerase, reversible | 1-deoxy-D-xylulose 5-phosphate + H+ + NADPH <=> 2-C-methyl-D-erythritol 4-phosphate + NADP+ | cytoplasm | 1.1.1.267 | ERR2221145.contigs.RAST.CDS.5941 | -
2-C-methyl-D-erythritol 4-phosphate cytidylyltransferase | 2-C-methyl-D-erythritol 4-phosphate + CTP + H+ => 4-(cytidine 5-diphospho)-2-C-methyl-D-erythritol + Diphosphate | cytoplasm | 2.7.7.60 | ERR2221145.contigs.RAST.CDS.3465 or ERR2221145.contigs.RAST.CDS.1636 | -
4-(cytidine 5-diphospho)-2-C-methyl-D-erythritol kinase | 4-(cytidine 5-diphospho)-2-C-methyl-D-erythritol + ATP => 2-phospho-4-(cytidine 5-diphospho)-2-C-methyl-D-erythritol + ADP + H+ | cytoplasm | 2.7.1.148 | ERR2221145.contigs.RAST.CDS.4999 | -
2-C-methyl-D-erythritol 2,4-cyclodiphosphate synthase | 2-phospho-4-(cytidine 5-diphospho)-2-C-methyl-D-erythritol => 2-C-methyl-D-erythritol 2,4-cyclodiphosphate + CMP | cytoplasm | 4.6.1.12 | ERR2221145.contigs.RAST.CDS.1817 | -
2C-methyl-D-erythritol 2,4 cyclodiphosphate dehydratase | 2-C-methyl-D-erythritol 2,4-cyclodiphosphate + NADH => 1-hydroxy-2-methyl-2-(E)-butenyl 4-diphosphate + H2O + NAD+ | cytoplasm | 1.17.7.1 | ERR2221145.contigs.RAST.CDS.5943 | -
1-hydroxy-2-methyl-2-(E)-butenyl 4-diphosphate reductase (dmpp) | 1-hydroxy-2-methyl-2-(E)-butenyl 4-diphosphate + H+ + NADH => Dimethylallyl diphosphate + H2O + NAD+ | cytoplasm | 1.17.1.2 | ERR2221145.contigs.RAST.CDS.5045 | -
4-hydroxy-3-methylbut-2-enyl diphosphate reductase (NADP), reversible | 1-hydroxy-2-methyl-2-(E)-butenyl 4-diphosphate + H+ + NADPH <=> Dimethylallyl diphosphate + H2O + NADP+ | cytoplasm | 1.17.1.2 | ERR2221145.contigs.RAST.CDS.5045 | -
1-hydroxy-2-methyl-2-(E)-butenyl 4-diphosphate reductase (ipdp) | 1-hydroxy-2-methyl-2-(E)-butenyl 4-diphosphate + H+ + NADH => H2O + Isopentenyl diphosphate + NAD+ | cytoplasm | 1.17.1.2 | ERR2221145.contigs.RAST.CDS.5045 | -
geranylgeranyltranstransferase | 2-trans,6-trans,10-trans-geranylgeranyl diphosphate(3-) + Isopentenyl diphosphate => all-trans-Pentaprenyl diphosphate + Diphosphate | cytoplasm | 2.5.1.81 | ERR2221145.contigs.RAST.CDS.2108 | -
trans-pentaprenyltranstransferase | Isopentenyl diphosphate + all-trans-Pentaprenyl diphosphate => all-trans-Hexaprenyl diphosphate + Diphosphate | cytoplasm | 2.5.1.90 | ERR2221145.contigs.RAST.CDS.2108 | -
trans-hexaprenyltranstransferase | all-trans-Hexaprenyl diphosphate + Isopentenyl diphosphate => all-trans-Heptaprenyl diphosphate + Diphosphate | cytoplasm | 2.5.1.30 | ERR2221145.contigs.RAST.CDS.2108 and unknown gene | -
all-trans-Heptaprenyltransferase | all-trans-Heptaprenyl diphosphate + Isopentenyl diphosphate => all-trans-Octaprenyl diphosphate + Diphosphate | cytoplasm | 2.5.1.90 | - | -
isopentenyl-diphosphateNAD(P)+ oxidoreductase | 1-hydroxy-2-methyl-2-(E)-butenyl 4-diphosphate + H+ + NADPH => H2O + Isopentenyl diphosphate + NADP+ | cytoplasm | 1.17.1.2 | ERR2221145.contigs.RAST.CDS.5045 | -

Genes: ERR2221145.contigs.RAST.CDS.4999, ERR2221145.contigs.RAST.CDS.5045, ERR2221145.contigs.RAST.CDS.5941, ERR2221145.contigs.RAST.CDS.1136, ERR2221145.contigs.RAST.CDS.2108, ERR2221145.contigs.RAST.CDS.5943, ERR2221145.contigs.RAST.CDS.1817, ERR2221145.contigs.RAST.CDS.3465, ERR2221145.contigs.RAST.CDS.1636

Subsystem: Terpenoid backbone biosynthesis